Pyrimidine metabolism in Corynebacterium marinum DSM 44953
Subsystem of KBase model GCF_000835165.1, a genome-scale metabolic model of Corynebacterium marinum DSM 44953. It holds 34 reactions and 30 genes.
The model file names no subsystems; reactions are grouped by the subsystem or pathway that their identifiers have in BiGG, VMH, KEGG or MetaCyc, so a group may be only a fragment of its pathway.

reaction | equation | compartment | EC | gene rule | PMID
rxn00364_c0: ATP:CMP phosphotransferase | ATP + CMP + H+ <=> ADP + CDP | cytosol | 2.7.4.14, 2.7.4.25 | B840_RS05885 | -
rxn06076_c0: 2'-Deoxycytidine diphosphate:oxidized-thioredoxin 2'-oxidoreductase | CDP + trdrd => H2O + dCDP + trdox | cytosol | 1.17.4.1 | B840_RS10170 and B840_RS10175 and B840_RS08745 | -
rxn01673_c0: ATP:dCDP phosphotransferase | ATP + dCDP <=> ADP + dCTP | cytosol | 2.7.4.6 | B840_RS09380 | -
rxn01219_c0: ATP:dCMP phosphotransferase | ATP + H+ + dCMP <=> ADP + dCDP | cytosol | 2.7.4.14, 2.7.4.25 | B840_RS05885 | -
rxn05289_c0: NADPH:oxidized-thioredoxin oxidoreductase | NADPH + H+ + trdox <=> NADP + trdrd | cytosol | 1.6.4.5, 1.8.1.9 | B840_RS05350 and B840_RS12240 and B840_RS04110 | -
rxn05235_c0: 2'-Deoxyuridine 5'-triphosphate:oxydized-thioredoxin 2'-oxidoreductase | CTP + trdrd => H2O + dCTP + trdox | cytosol | 1.17.4.2 | B840_RS01780 | -
rxn05236_c0: 2'-Deoxyuridine 5'-triphosphate:oxydized-thioredoxin 2'-oxidoreductase | UTP + trdrd => H2O + dUTP + trdox | cytosol | 1.17.4.2 | B840_RS01780 | -
rxn01678_c0: ATP:dUDP phosphotransferase | ATP + dUDP <=> ADP + dUTP | cytosol | 2.7.4.6 | B840_RS09380 | -
rxn01519_c0: dUTP nucleotidohydrolase | H2O + dUTP => PPi + 2 H+ + dUMP | cytosol | 3.6.1.19, 3.6.1.23 | B840_RS07115 | -
rxn01521_c0: 2'-Deoxyuridine 5'-monophosphate phosphohydrolase | H2O + dUMP => Phosphate + Deoxyuridine | cytosol | 3.1.3.5 | B840_RS06860 and B840_RS04050 and B840_RS10485 | -
rxn01799_c0: deoxyuridine:orthophosphate 2-deoxy-D-ribosyltransferase | Phosphate + Deoxyuridine <=> Uracil + deoxyribose-1-phosphate | cytosol | 2.4.2.1, 2.4.2.23, 2.4.2.3 | B840_RS07835 | -
rxn00776_c0: uracil hydro-lyase (adding D-ribose 5-phosphate;pseudouridine-5'-phosphate-forming) | Uracil + ribose-5-phosphate => H2O + Pseudouridine 5'-phosphate | cytosol | 3.2.-.-, 4.2.1.70 | (B840_RS02010 and B840_RS07525) or (B840_RS08170 and B840_RS05880) | -
rxn00711_c0: UMP:diphosphate phospho-alpha-D-ribosyltransferase | Uracil + PRPP => PPi + H+ + UMP | cytosol | 2.4.2.9 | B840_RS02470 and B840_RS06685 | -
rxn00708_c0: Uridine 5'-monophosphate phosphohydrolase | H2O + UMP => Phosphate + Uridine | cytosol | 3.1.3.5 | B840_RS06860 and B840_RS04050 and B840_RS10485 | -
rxn00119_c0: ATP:UMP phosphotransferase | ATP + H+ + UMP => ADP + UDP | cytosol | 2.7.4.14, 2.7.4.22, 2.7.4.4 | - | -
rxn01520_c0: 5,10-Methylenetetrahydrofolate:dUMP C-methyltransferase | 5-10-Methylenetetrahydrofolate + dUMP => dTMP + Dihydrofolate | cytosol | 2.1.1.45 | B840_RS03220 | -
rxn01145_c0: Thymidylate 5'-phosphohydrolase | H2O + dTMP => Phosphate + Thymidine | cytosol | 3.1.3.35, 3.1.3.5 | B840_RS06860 and B840_RS04050 and B840_RS10485 | -
rxn01513_c0: ATP:dTMP phosphotransferase | ATP + H+ + dTMP <=> ADP + dTDP | cytosol | 2.7.4.12, 2.7.4.13, 2.7.4.9 | B840_RS02695 | -
rxn01512_c0: ATP:dTDP phosphotransferase | ATP + dTDP <=> ADP + TTP | cytosol | 2.7.4.6 | B840_RS09380 | -
rxn06075_c0: 2'-Deoxyuridine 5'-diphosphate:oxidized-thioredoxin 2'-oxidoreductase | UDP + trdrd => H2O + dUDP + trdox | cytosol | 1.17.4.1 | B840_RS10170 and B840_RS10175 and B840_RS08745 | -
rxn00409_c0: ATP:CDP phosphotransferase | ATP + CDP <=> ADP + CTP | cytosol | 2.7.4.6 | B840_RS09380 | -
rxn00410_c0: UTP:ammonia ligase(ADP-forming) | ATP + NH3 + UTP <=> ADP + Phosphate + CTP + 2 H+ | cytosol | 6.3.4.2 | B840_RS05830 | -
rxn01218_c0: 2'-Deoxycytidine 5'-monophosphate phosphohydrolase | H2O + dCMP => Phosphate + Deoxycytidine | cytosol | 3.1.3.-, 3.1.3.5 | B840_RS06860 and B840_RS04050 and B840_RS10485 | -
rxn01800_c0: Deoxycytidine aminohydrolase | H2O + H+ + Deoxycytidine => NH3 + Deoxyuridine | cytosol | 3.5.4.14, 3.5.4.5 | B840_RS07850 | -
rxn01362_c0: Orotidine-5'-phosphate:diphosphate phospho-alpha-D-ribosyl-transferase | PRPP + Orotate => PPi + H+ + Orotidylic acid | cytosol | 2.4.2.10 | B840_RS11085 | -
rxn00710_c0: orotidine-5'-phosphate carboxy-lyase (UMP-forming) | H+ + Orotidylic acid => CO2 + UMP | cytosol | 4.1.1.23 | B840_RS06660 | -
rxn01465_c0: (S)-Dihydroorotate amidohydrolase | H2O + S-Dihydroorotate <=> H+ + N-Carbamoyl-L-aspartate | cytosol | 3.5.2.3 | B840_RS06675 | -
rxn00363_c0: Cytidine-5'-monophosphate phosphohydrolase | H2O + CMP => Phosphate + Cytidine | cytosol | 3.1.3.5, 3.1.3.91 | B840_RS06860 and B840_RS04050 and B840_RS10485 | -
rxn00707_c0: ITP:cytidine 5'-phosphotransferase | ITP + Cytidine <=> CMP + H+ + IDP | cytosol | 2.7.1.48 | B840_RS05885 | -
rxn01368_c0: Cytidine aminohydrolase | H2O + H+ + Cytidine => NH3 + Uridine | cytosol | 3.5.4.5 | B840_RS07850 | -
rxn00414_c0: hydrogen-carbonate:L-glutamine amido-ligase (ADP-forming, carbamate-phosphorylating) | H2O + 2 ATP + L-Glutamine + H2CO3 => 2 ADP + Phosphate + L-Glutamate + 2 H+ + Carbamoylphosphate | cytosol | 6.3.5.5 | B840_RS06670 and B840_RS06665 | -
rxn01018_c0: Carbamoyl-phosphate:L-aspartate carbamoyltransferase | L-Aspartate + Carbamoylphosphate => Phosphate + H+ + N-Carbamoyl-L-aspartate | cytosol | 2.1.3.2 | B840_RS06680 | -
rxn00117_c0: ATP:UDP phosphotransferase | ATP + UDP <=> ADP + UTP | cytosol | 2.7.4.6 | B840_RS09380 | -
rxn00412_c0: UTP:L-glutamine amido-ligase (ADP-forming) | H2O + ATP + L-Glutamine + UTP => ADP + Phosphate + L-Glutamate + CTP + 2 H+ | cytosol | 6.3.4.2 | B840_RS05830 | -